A KEGG organism pathway
Organism: Corynebacterium diphtheriae NCTC11397 (Prokaryotes > Bacteria > Actinomycetota > Corynebacterium)
Derived from the reference map by orthology, which does not show that the pathway is active here.

## Reaction sequence 1
(1) L-Aspartate => Iminoaspartate. L-Aspartate + Oxygen <=> Iminoaspartate + Hydrogen peroxide (R00481, EC 1.4.3.16). Catalysed by L-aspartate oxidase: nadB (ERS451417_02280).
(2) Iminoaspartate => Quinolinate. Quinolinate + 2 H2O + Orthophosphate <=> Iminoaspartate + Glycerone phosphate (R04292, EC 2.5.1.72). Catalysed by quinolinate synthase: nadA (ERS451417_02279).
(3) Quinolinate => Nicotinate D-ribonucleotide. Nicotinate D-ribonucleotide + Diphosphate + CO2 <=> Quinolinate + 5-Phospho-alpha-D-ribose 1-diphosphate (R03348, EC 2.4.2.19). Catalysed by nicotinate-nucleotide pyrophosphorylase (carboxylating): nadC (ERS451417_02281).
(4) Nicotinate D-ribonucleotide <=> Deamino-NAD+. ATP + Nicotinate D-ribonucleotide <=> Diphosphate + Deamino-NAD+ (R03005, EC 2.7.7.18). Catalysed by nicotinate-nucleotide adenylyltransferase: nadD (ERS451417_01791).
(5) Deamino-NAD+ => NAD+. ATP + Deamino-NAD+ + Ammonia <=> AMP + Diphosphate + NAD+ (R00189, EC 6.3.1.5). Catalysed by NAD+ synthase: nadE (ERS451417_01873).

## Further reactions
  Succinate semialdehyde => Succinate. Succinate semialdehyde + NAD+ + H2O <=> Succinate + NADH + H+ (R00713, EC 1.2.1.16). Catalysed by succinate-semialdehyde dehydrogenase / glutarate-semialdehyde dehydrogenase: gabD (ERS451417_00740), gabD1 (ERS451417_02357).
  Succinate semialdehyde => Succinate. Succinate semialdehyde + NADP+ + H2O <=> Succinate + NADPH + H+ (R00714, EC 1.2.1.16, 1.2.1.79). Catalysed by succinate-semialdehyde dehydrogenase / glutarate-semialdehyde dehydrogenase: gabD, gabD1.
  Nicotinate D-ribonucleotide <=> Nicotinate. Nicotinate D-ribonucleotide + Diphosphate + ADP + Orthophosphate <=> Nicotinate + 5-Phospho-alpha-D-ribose 1-diphosphate + ATP + H2O + H+ (R01724, EC 6.3.4.21). Catalysed by nicotinate phosphoribosyltransferase: ERS451417_01858.
  Nicotinate D-ribonucleotide => Nicotinate D-ribonucleoside. Nicotinate D-ribonucleotide + H2O <=> Nicotinate D-ribonucleoside + Orthophosphate (R03346, EC 3.1.3.5). Catalysed by 5'-nucleotidase: nagD_2 (ERS451417_01706).
  Nicotinate D-ribonucleoside <=> Nicotinate. Nicotinate D-ribonucleoside + Orthophosphate <=> Nicotinate + alpha-D-Ribose 1-phosphate + H+ (R02295, EC 2.4.2.1). Catalysed by purine-nucleoside phosphorylase: deoD (ERS451417_00193).
  Deamino-NAD+ => Nicotinate D-ribonucleotide. Deamino-NAD+ + H2O <=> AMP + Nicotinate D-ribonucleotide (R03004, EC 3.6.1.22). Catalysed by NAD+ diphosphatase: nudC (ERS451417_00656).
  Nicotinamide => Nicotinate. Nicotinamide + H2O <=> Nicotinate + Ammonia (R01268, EC 3.5.1.19). Catalysed by nicotinamidase/pyrazinamidase: ERS451417_01839.
  NAD+ => Nicotinamide D-ribonucleotide. NAD+ + H2O <=> AMP + Nicotinamide D-ribonucleotide (R00103, EC 3.6.1.22). Catalysed by NAD+ diphosphatase: nudC.
  Nicotinamide D-ribonucleotide <=> NAD+. ATP + Nicotinamide D-ribonucleotide <=> Diphosphate + NAD+ (R00137, EC 2.7.7.18). Catalysed by nicotinate-nucleotide adenylyltransferase: nadD.
  NAD+ => NADP+. ATP + NAD+ <=> ADP + NADP+ (R00104, EC 2.7.1.23). Catalysed by NAD+ kinase: ppnK (ERS451417_01178).
  Nicotinamide D-ribonucleotide => Nicotinate D-ribonucleotide. Nicotinamide D-ribonucleotide + H2O <=> Nicotinate D-ribonucleotide + Ammonia (R02322, EC 3.5.1.42). Catalysed by nicotinamide-nucleotide amidase: cinA (ERS451417_01480).
  Nicotinamide D-ribonucleotide => Nicotinamide-beta-riboside. Nicotinamide D-ribonucleotide + H2O <=> Nicotinamide-beta-riboside + Orthophosphate (R02323, EC 3.1.3.5). Catalysed by 5'-nucleotidase: nagD_2.
  Nicotinamide-beta-riboside <=> Nicotinamide. Nicotinamide-beta-riboside + Orthophosphate <=> Nicotinamide + alpha-D-Ribose 1-phosphate (R02294, EC 2.4.2.1). Catalysed by purine-nucleoside phosphorylase: deoD.

This pathway is Nicotinate and nicotinamide metabolism - Corynebacterium diphtheriae NCTC11397.
KEGG pathway cdip00760
Class: Metabolism > Metabolism of cofactors and vitamins

## Modules complete in this genome
  NAD biosynthesis, aspartate => quinolinate => NAD (M00115)
